Glycolysis/gluconeogenesis in Bacteroides uniformis ATCC 8492
Subsystem of AGORA2 Bacteroides uniformis ATCC 8492, a genome-scale metabolic model of Bacteroides uniformis ATCC 8492, version 2.01. It holds 23 reactions and 40 genes.

1. Acetyl Coenzyme A Synthetase (ACS), EC 6.2.1.1
   Acetate + ATP + CoA -> Acetyl-CoA + AMP + Diphosphate  (cytosol)
   Genes: 411479.10.peg.3666

2. pyruvate dehydrogenase (dihydrolipoamide) reversible (PDHbr), EC 2.3.1.12
   S-Acetyldihydrolipoamide + CoA <-> Acetyl-CoA + dihydrolipoamide  (cytosol)

3. pyruvate dehydrogenase (dihydrolipoamide dehydrogenase) (PDHc), EC 1.8.1.4
   dihydrolipoamide + NAD+ -> H+ + lipoamide + NADH  (cytosol)
   Genes: 411479.1.peg.1777 or 411479.1.peg.2880 or 411479.1.peg.781

4. Enolase (ENO), EC 4.2.1.11
   D-Glycerate 2-phosphate <-> H2O + Phosphoenolpyruvate  (cytosol)
   Genes: 411479.1.1644_3.peg or 411479.1.3852_3.peg

5. Pyruvate Kinase (PYK), EC 2.7.1.40
   ADP + H+ + Phosphoenolpyruvate -> ATP + Pyruvate  (cytosol)
   Genes: 411479.1.3508_36.peg

6. Pyruvate,phosphate dikinase. (PPDK), EC 2.7.9.1
   ATP + phosphate + Pyruvate -> AMP + H+ + Phosphoenolpyruvate + Diphosphate  (cytosol)
   Genes: 411479.1.peg.2396

7. aldose 1-epimerase (glucose), reversible (GALM1r), EC 5.1.3.3
   beta D-glucose <-> D-glucose  (cytosol)
   Genes: 411479.1.peg.1277 or (411479.1.peg.1526 and 411479.1.peg.1529) or 411479.1.peg.2781 or 411479.1.peg.2994

8. Hexokinase (D-Glucose:ATP) (HEX1), EC 2.7.1.1, 2.7.1.2
   ATP + D-glucose -> ADP + D-Glucose 6-phosphate + H+  (cytosol)
   Genes: 411479.10.peg.186 or 411479.10.peg.53 or 411479.10.peg.696

9. alpha-D-Glucose 6-phosphate ketol-isomerase (G6PI), EC 5.3.1.9
   D-Glucose 6-phosphate <-> beta-D-glucose 6-phosphate  (cytosol)
   Genes: 411479.1.peg.1838 or 411479.1.peg.51

10. beta-D-Glucose 6-phosphate ketol-isomerase (G6PI3), EC 5.3.1.9
   beta-D-glucose 6-phosphate <-> D-Fructose 6-phosphate  (cytosol)
   Genes: 411479.1.peg.1838 or 411479.1.peg.51

11. Phosphofructokinase (PFK), EC 2.7.1.11
   ATP + D-Fructose 6-phosphate -> ADP + D-Fructose 1,6-bisphosphate + H+  (cytosol)
   Genes: 411479.1.1108_22.peg or 411479.1.1196_22.peg or 411479.1.1804_22.peg

12. Fructose-Bisphosphate Aldolase (FBA), EC 4.1.2.13
   D-Fructose 1,6-bisphosphate <-> Dihydroxyacetone phosphate + Glyceraldehyde 3-phosphate  (cytosol)
   Genes: 411479.1.1103_4.peg or 411479.1.1630_5.peg

13. Triose-Phosphate Isomerase (TPI), EC 5.3.1.1
   Dihydroxyacetone phosphate <-> Glyceraldehyde 3-phosphate  (cytosol)
   Genes: 411479.1.3148_45.peg

14. Glyceraldehyde-3-Phosphate Dehydrogenase (GAPD), EC 1.2.1.12, 1.2.1.59
   Glyceraldehyde 3-phosphate + NAD+ + phosphate <-> 3-Phospho-D-glyceroyl phosphate + H+ + NADH  (cytosol)
   Genes: 411479.1.26_11.peg

15. Phosphoglycerate Kinase (PGK), EC 2.7.2.3
   3-Phospho-D-glycerate + ATP <-> 3-Phospho-D-glyceroyl phosphate + ADP  (cytosol)
   Genes: 411479.1.1412_30.peg

16. Fructose-Bisphosphatase (FBP), EC 3.1.3.11
   D-Fructose 1,6-bisphosphate + H2O -> D-Fructose 6-phosphate + phosphate  (cytosol)
   Genes: 411479.1.2229_9.peg

17. Pyrophosphate--fructose 6-phosphate 1-phosphotransferase, beta subunit (EC 2.7.1.90) (PFK(ppi))
   D-Fructose 6-phosphate + Diphosphate -> D-Fructose 1,6-bisphosphate + H+ + phosphate  (cytosol)
   Genes: 411479.1.1557_26.peg

18. Glucose-6-Phosphate Isomerase (PGI), EC 5.3.1.9
   D-Glucose 6-phosphate <-> D-Fructose 6-phosphate  (cytosol)
   Genes: 411479.1.1838_27.peg or 411479.1.51_27.peg

19. phosphoglucomutase (PGMT2), EC 5.4.2.2
   beta D-Glucose 1-phosphate <-> beta-D-glucose 6-phosphate  (cytosol)
   Genes: 411479.1.peg.1839

20. Phosphoglucomutase (PGMT), EC 5.4.2.2, 5.4.2.5, 5.4.2.8
   D-Glucose 1-phosphate <-> D-Glucose 6-phosphate  (cytosol)
   Genes: 411479.1.peg.3702

21. ATPD-glucose 6-phosphotransferase (HEXb), EC 2.7.1.1
   ATP + beta D-glucose -> ADP + beta-D-glucose 6-phosphate + H+  (cytosol)
   Genes: 411479.1.peg.186 or (411479.1.peg.53 and 411479.1.peg.696)

22. Phosphofructokinase (PFK_2), EC 2.7.1.11
   ATP + D-Tagatose 6-phosphate -> ADP + H+ + D-Tagatose 1,6-biphosphate  (cytosol)
   Genes: 411479.1.peg.1108 or 411479.1.peg.1196 or 411479.1.peg.1804

23. Phosphoglycerate Mutase (PGM), EC 5.4.2.1, 5.4.2.11, 5.4.2.12
   D-Glycerate 2-phosphate <-> 3-Phospho-D-glycerate  (cytosol)
   Genes: 411479.1.1104_33.peg or 411479.1.1920_33.peg

Genes: 411479.10.peg.3666, 411479.1.1644_3.peg, 411479.1.3852_3.peg, 411479.1.1103_4.peg, 411479.1.1630_5.peg, 411479.1.2229_9.peg, 411479.1.peg.1838, 411479.1.peg.51, 411479.1.peg.1277, 411479.1.peg.1526, 411479.1.peg.1529, 411479.1.peg.2781, 411479.1.peg.2994, 411479.1.26_11.peg, 411479.10.peg.186, 411479.10.peg.53, 411479.10.peg.696, 411479.1.peg.186, 411479.1.peg.53, 411479.1.peg.696, 411479.1.peg.1777, 411479.1.peg.2880, 411479.1.peg.781, 411479.1.1108_22.peg, 411479.1.1196_22.peg, 411479.1.1804_22.peg, 411479.1.1557_26.peg, 411479.1.peg.1108, 411479.1.peg.1196, 411479.1.peg.1804, 411479.1.1838_27.peg, 411479.1.51_27.peg, 411479.1.1412_30.peg, 411479.1.1104_33.peg, 411479.1.1920_33.peg, 411479.1.peg.3702, 411479.1.peg.1839, 411479.1.peg.2396, 411479.1.3508_36.peg, 411479.1.3148_45.peg